aerobic respiration I (cytochrome c) in an organism or community that the file does not name
Subsystem of output_orthofinder_from_UTI89 (PaulineGHG/aucomana), a genome-scale metabolic model of an organism or community that the file does not name. It holds 3 reactions and 27 genes.

1. hypothetical protein YjiJ (CYTOCHROME-C-OXIDASE-RXN)
   4 a reduced c-type cytochrome [extracellular] + 8 H+ [cytosol] + dioxygen [cytosol] => 4 H+ [extracellular] + 2 H2O [cytosol] + 4 an oxidized c-type cytochrome [extracellular]
   Genes: (ECIAI1_4549) or (ECIAI1_2467)

2. NADH dehydrogenase I (NADH-DEHYDROG-A-RXN)
   5 H+ [cytosol] + a ubiquinone [cytosol] + NADH [cytosol] <=> 4 H+ [extracellular] + NAD+ [cytosol] + an ubiquinol [cytosol]
   Genes: (ECIAI1_1129) or (ECIAI1_2356) or (ECIAI1_2355) or (ECIAI1_2350) or (ECIAI1_2358) or (ECIAI1_2352) or (ECIAI1_3125) or (ECIAI1_2357) or (ECIAI1_2353) or (ECIAI1_2351) or (ECIAI1_2362) or (ECIAI1_2354) or (ECIAI1_2360) or (ECIAI1_2361) or (ECIAI1_2359) or (ECIAI1_1146) or (ECIAI1_0909)

3. aromatic amino acid transport protein AroP (SUCCINATE-DEHYDROGENASE-UBIQUINONE-RXN)
   a ubiquinone + succinate => an ubiquinol + fumarate  (cytosol)
   Genes: (ECIAI1_4390) or (ECIAI1_0109) or (ECIAI1_4388) or (ECIAI1_0696) or (ECIAI1_0697) or (ECIAI1_0698) or (ECIAI1_4389) or (ECIAI1_0695)